# Biosynthesis of amino acids - Methylosinus trichosporium
KEGG pathway mtw01230
Organism: Methylosinus trichosporium (Prokaryotes > Bacteria > Alphaproteobacteria > Methylosinus)
Genes are placed on KEGG's reference pathway by orthology. The organism may not use every step.
Class: Pathway map

This map presents a modular architecture of the biosynthesis pathways of twenty amino acids, which may be viewed as consisting of the core part and its extensions. The core part is the KEGG module for conversion of three-carbon compounds from glyceraldehyde-3P to pyruvate, together with the pathways around serine and glycine. This KEGG module is the most conserved one in the KEGG MODULE database and is found in almost all the completely sequenced genomes. The extensions are the pathways containing the reaction modules RM001, RM033, RM032, and RM002 for biosynthesis of branched-chain amino acids (left) and basic amino acids (bottom), and the pathways for biosynthesis of histidine and aromatic amino acids (top right). It is interesting to note that the so-called essential amino acids that cannot be synthesized in human and other organisms generally appear in these extensions. Furthermore, the bottom extension of basic amino acids appears to be most divergent containing multiple pathways for lysine biosynthesis and multiple gene sets for arginine biosynthesis.

## Valine/isoleucine biosynthesis, pyruvate => valine / 2-oxobutanoate => isoleucine (module M00019, complete in this genome)
(1) Pyruvate => (S)-2-Acetolactate. (S)-2-Acetolactate + CO2 <=> 2 Pyruvate (R00226, EC 2.2.1.6). Catalysed by acetolactate synthase I/II/III large subunit: CQW49_06820; acetolactate synthase I/III small subunit: CQW49_06815.
(2) (S)-2-Acetolactate <=> 3-Hydroxy-3-methyl-2-oxobutanoic acid (R05071, EC 1.1.1.86). Catalysed by ketol-acid reductoisomerase: CQW49_06800.
(3) 3-Hydroxy-3-methyl-2-oxobutanoic acid => (R)-2,3-Dihydroxy-3-methylbutanoate. (R)-2,3-Dihydroxy-3-methylbutanoate + NADP+ <=> 3-Hydroxy-3-methyl-2-oxobutanoic acid + NADPH + H+ (R04440, EC 1.1.1.86). Catalysed by ketol-acid reductoisomerase: CQW49_06800.
* Alternative to steps 2-3: (S)-2-Acetolactate => (R)-2,3-Dihydroxy-3-methylbutanoate. (R)-2,3-Dihydroxy-3-methylbutanoate + NADP+ <=> (S)-2-Acetolactate + NADPH + H+ (R04439, EC 1.1.1.86). Catalysed by ketol-acid reductoisomerase: CQW49_06800.
(4) (R)-2,3-Dihydroxy-3-methylbutanoate => 3-Methyl-2-oxobutanoic acid. (R)-2,3-Dihydroxy-3-methylbutanoate <=> 3-Methyl-2-oxobutanoic acid + H2O (R04441, EC 4.2.1.9). Catalysed by dihydroxy-acid dehydratase: CQW49_03905.
(5) 3-Methyl-2-oxobutanoic acid <=> L-Valine. L-Valine + 2-Oxoglutarate <=> 3-Methyl-2-oxobutanoic acid + L-Glutamate (R01214, EC 2.6.1.42). Catalysed by branched-chain amino acid aminotransferase: CQW49_02780.
(6) New starting compound: 2-Oxobutanoate => (S)-2-Aceto-2-hydroxybutanoate. Pyruvate + 2-Oxobutanoate <=> (S)-2-Aceto-2-hydroxybutanoate + CO2 (R08648, EC 2.2.1.6). Catalysed by acetolactate synthase I/II/III large subunit: CQW49_06820; acetolactate synthase I/III small subunit: CQW49_06815.
(7) (S)-2-Aceto-2-hydroxybutanoate <=> (R)-3-Hydroxy-3-methyl-2-oxopentanoate (R05069, EC 1.1.1.86). Catalysed by ketol-acid reductoisomerase: CQW49_06800.
(8) (R)-3-Hydroxy-3-methyl-2-oxopentanoate => (R)-2,3-Dihydroxy-3-methylpentanoate. (R)-2,3-Dihydroxy-3-methylpentanoate + NADP+ <=> (R)-3-Hydroxy-3-methyl-2-oxopentanoate + NADPH + H+ (R05068, EC 1.1.1.86). Catalysed by ketol-acid reductoisomerase: CQW49_06800.
(9) (R)-2,3-Dihydroxy-3-methylpentanoate => (S)-3-Methyl-2-oxopentanoic acid. (R)-2,3-Dihydroxy-3-methylpentanoate <=> (S)-3-Methyl-2-oxopentanoic acid + H2O (R05070, EC 4.2.1.9). Catalysed by dihydroxy-acid dehydratase: CQW49_03905.
(10) (S)-3-Methyl-2-oxopentanoic acid <=> L-Isoleucine. L-Isoleucine + 2-Oxoglutarate <=> (S)-3-Methyl-2-oxopentanoic acid + L-Glutamate (R02199, EC 2.6.1.42). Catalysed by branched-chain amino acid aminotransferase: CQW49_02780.

## Lysine biosynthesis, succinyl-DAP pathway, aspartate => lysine (module M00016, complete in this genome)
(1) L-Aspartate => 4-Phospho-L-aspartate. ATP + L-Aspartate <=> ADP + 4-Phospho-L-aspartate (R00480, EC 2.7.2.4). Catalysed by aspartate kinase: CQW49_02240.
(2) 4-Phospho-L-aspartate => L-Aspartate 4-semialdehyde. L-Aspartate 4-semialdehyde + Orthophosphate + NADP+ <=> 4-Phospho-L-aspartate + NADPH + H+ (R02291, EC 1.2.1.11). Catalysed by aspartate-semialdehyde dehydrogenase: CQW49_17770.
(3) L-Aspartate 4-semialdehyde => (2S,4S)-4-Hydroxy-2,3,4,5-tetrahydrodipicolinate. L-Aspartate 4-semialdehyde + Pyruvate <=> (2S,4S)-4-Hydroxy-2,3,4,5-tetrahydrodipicolinate + H2O (R10147, EC 4.3.3.7). Catalysed by 4-hydroxy-tetrahydrodipicolinate synthase: CQW49_13400, CQW49_15395.
(4) (2S,4S)-4-Hydroxy-2,3,4,5-tetrahydrodipicolinate => 2,3,4,5-Tetrahydrodipicolinate. 2,3,4,5-Tetrahydrodipicolinate + NAD+ + H2O <=> (2S,4S)-4-Hydroxy-2,3,4,5-tetrahydrodipicolinate + NADH + H+ (R04198, EC 1.17.1.8). Catalysed by 4-hydroxy-tetrahydrodipicolinate reductase: CQW49_21220. Alternatively: 2,3,4,5-Tetrahydrodipicolinate + NADP+ + H2O <=> (2S,4S)-4-Hydroxy-2,3,4,5-tetrahydrodipicolinate + NADPH + H+ (R04199, EC 1.17.1.8). Catalysed by 4-hydroxy-tetrahydrodipicolinate reductase: CQW49_21220.
(5) 2,3,4,5-Tetrahydrodipicolinate => N-Succinyl-2-L-amino-6-oxoheptanedioate. Succinyl-CoA + 2,3,4,5-Tetrahydrodipicolinate + H2O <=> CoA + N-Succinyl-2-L-amino-6-oxoheptanedioate (R04365, EC 2.3.1.117). Catalysed by 2,3,4,5-tetrahydropyridine-2,6-dicarboxylate N-succinyltransferase: dapD (CQW49_16565).
(6) N-Succinyl-2-L-amino-6-oxoheptanedioate => N-Succinyl-LL-2,6-diaminoheptanedioate. N-Succinyl-LL-2,6-diaminoheptanedioate + 2-Oxoglutarate <=> N-Succinyl-2-L-amino-6-oxoheptanedioate + L-Glutamate (R04475, EC 2.6.1.17). Catalysed by acetylornithine/N-succinyldiaminopimelate aminotransferase: CQW49_13060, CQW49_18255.
(7) N-Succinyl-LL-2,6-diaminoheptanedioate => LL-2,6-Diaminoheptanedioate. N-Succinyl-LL-2,6-diaminoheptanedioate + H2O <=> Succinate + LL-2,6-Diaminoheptanedioate (R02734, EC 3.5.1.18). Catalysed by succinyl-diaminopimelate desuccinylase: CQW49_09480.
(8) LL-2,6-Diaminoheptanedioate <=> meso-2,6-Diaminoheptanedioate (R02735, EC 5.1.1.7). Catalysed by diaminopimelate epimerase: CQW49_00230.
(9) meso-2,6-Diaminoheptanedioate => L-Lysine. meso-2,6-Diaminoheptanedioate <=> L-Lysine + CO2 (R00451, EC 4.1.1.20). Catalysed by diaminopimelate decarboxylase: lysA (CQW49_10715).

## Histidine biosynthesis, PRPP => histidine (module M00026, complete in this genome)
(1) 5-Phospho-alpha-D-ribose 1-diphosphate => 1-(5-Phospho-D-ribosyl)-ATP. 1-(5-Phospho-D-ribosyl)-ATP + Diphosphate <=> ATP + 5-Phospho-alpha-D-ribose 1-diphosphate (R01071, EC 2.4.2.17). Catalysed by ATP phosphoribosyltransferase: CQW49_02680; ATP phosphoribosyltransferase regulatory subunit: CQW49_02675.
(2) 1-(5-Phospho-D-ribosyl)-ATP => Phosphoribosyl-AMP. 1-(5-Phospho-D-ribosyl)-ATP + H2O <=> Phosphoribosyl-AMP + Diphosphate (R04035, EC 3.6.1.31). Catalysed by phosphoribosyl-ATP pyrophosphohydrolase: CQW49_07635.
(3) Phosphoribosyl-AMP => 5-(5-Phospho-D-ribosylaminoformimino)-1-(5-phosphoribosyl)-imidazole-4-carboxamide. Phosphoribosyl-AMP + H2O <=> 5-(5-Phospho-D-ribosylaminoformimino)-1-(5-phosphoribosyl)-imidazole-4-carboxamide (R04037, EC 3.5.4.19). Catalysed by phosphoribosyl-AMP cyclohydrolase: CQW49_20115.
(4) 5-(5-Phospho-D-ribosylaminoformimino)-1-(5-phosphoribosyl)-imidazole-4-carboxamide <=> N-(5'-Phospho-D-1'-ribulosylformimino)-5-amino-1-(5''-phospho-D-ribosyl)-4-imidazolecarboxamide (R04640, EC 5.3.1.16). Catalysed by phosphoribosylformimino-5-aminoimidazole carboxamide ribotide isomerase: hisA (CQW49_07615), CQW49_13470.
(5) N-(5'-Phospho-D-1'-ribulosylformimino)-5-amino-1-(5''-phospho-D-ribosyl)-4-imidazolecarboxamide => D-erythro-1-(Imidazol-4-yl)glycerol 3-phosphate. N-(5'-Phospho-D-1'-ribulosylformimino)-5-amino-1-(5''-phospho-D-ribosyl)-4-imidazolecarboxamide + L-Glutamine <=> D-erythro-1-(Imidazol-4-yl)glycerol 3-phosphate + 1-(5'-Phosphoribosyl)-5-amino-4-imidazolecarboxamide + L-Glutamate (R04558, EC 4.3.2.10). Catalysed by imidazole glycerol-phosphate synthase subunit HisF: CQW49_07630; imidazole glycerol-phosphate synthase subunit HisH: CQW49_07610.
(6) D-erythro-1-(Imidazol-4-yl)glycerol 3-phosphate => 3-(Imidazol-4-yl)-2-oxopropyl phosphate. D-erythro-1-(Imidazol-4-yl)glycerol 3-phosphate <=> 3-(Imidazol-4-yl)-2-oxopropyl phosphate + H2O (R03457, EC 4.2.1.19). Catalysed by imidazoleglycerol-phosphate dehydratase: CQW49_07600.
(7) 3-(Imidazol-4-yl)-2-oxopropyl phosphate => L-Histidinol phosphate. L-Histidinol phosphate + 2-Oxoglutarate <=> 3-(Imidazol-4-yl)-2-oxopropyl phosphate + L-Glutamate (R03243, EC 2.6.1.9). Catalysed by histidinol-phosphate aminotransferase: CQW49_07145, CQW49_08850.
(8) L-Histidinol phosphate => L-Histidinol. L-Histidinol phosphate + H2O <=> L-Histidinol + Orthophosphate (R03013, EC 3.1.3.15). Catalysed by histidinol-phosphatase: hisN (CQW49_00955).
(9) L-Histidinol => L-Histidinal. L-Histidinol + NAD+ <=> L-Histidinal + NADH + H+ (R03012, EC 1.1.1.23). Catalysed by histidinol dehydrogenase: hisD (CQW49_00600).
(10) L-Histidinal => L-Histidine. L-Histidinal + H2O + NAD+ <=> L-Histidine + NADH + H+ (R01163, EC 1.1.1.23). Catalysed by histidinol dehydrogenase: hisD.

## Shikimate pathway, phosphoenolpyruvate + erythrose-4P => chorismate (module M00022, complete in this genome)
(1) Phosphoenolpyruvate + D-Erythrose 4-phosphate => 2-Dehydro-3-deoxy-D-arabino-heptonate 7-phosphate. Phosphoenolpyruvate + D-Erythrose 4-phosphate + H2O <=> 2-Dehydro-3-deoxy-D-arabino-heptonate 7-phosphate + Orthophosphate (R01826, EC 2.5.1.54). Catalysed by 3-deoxy-7-phosphoheptulonate synthase: CQW49_00980, CQW49_09090.
(2) 2-Dehydro-3-deoxy-D-arabino-heptonate 7-phosphate => 3-Dehydroquinate. 2-Dehydro-3-deoxy-D-arabino-heptonate 7-phosphate <=> 3-Dehydroquinate + Orthophosphate (R03083, EC 4.2.3.4). Catalysed by shikimate kinase / 3-dehydroquinate synthase: CQW49_06775.
(3) 3-Dehydroquinate => 3-Dehydroshikimate. 3-Dehydroquinate <=> 3-Dehydroshikimate + H2O (R03084, EC 4.2.1.10). Catalysed by 3-dehydroquinate dehydratase II: aroQ (CQW49_05025).
(4) 3-Dehydroshikimate => Shikimate. Shikimate + NADP+ <=> 3-Dehydroshikimate + NADPH + H+ (R02413, EC 1.1.1.25). Catalysed by shikimate dehydrogenase: CQW49_06455.
(5) Shikimate => Shikimate 3-phosphate. ATP + Shikimate <=> ADP + Shikimate 3-phosphate (R02412, EC 2.7.1.71). Catalysed by shikimate kinase / 3-dehydroquinate synthase: CQW49_06775.
(6) Shikimate 3-phosphate => 5-O-(1-Carboxyvinyl)-3-phosphoshikimate. Phosphoenolpyruvate + Shikimate 3-phosphate <=> Orthophosphate + 5-O-(1-Carboxyvinyl)-3-phosphoshikimate (R03460, EC 2.5.1.19). Catalysed by 3-phosphoshikimate 1-carboxyvinyltransferase: aroA (CQW49_09925).
(7) 5-O-(1-Carboxyvinyl)-3-phosphoshikimate => Chorismate. 5-O-(1-Carboxyvinyl)-3-phosphoshikimate <=> Chorismate + Orthophosphate (R01714, EC 4.2.3.5). Catalysed by chorismate synthase: CQW49_19465.

## Tryptophan biosynthesis, chorismate => tryptophan (module M00023, complete in this genome)
(1) Chorismate => Anthranilate. Chorismate + Ammonia <=> Anthranilate + Pyruvate + H2O (R00985, EC 4.1.3.27). Catalysed by anthranilate synthase component I: trpE (CQW49_20270); anthranilate synthase component II: CQW49_20185. Alternatively: Chorismate + L-Glutamine <=> Anthranilate + Pyruvate + L-Glutamate (R00986, EC 4.1.3.27). Catalysed by anthranilate synthase component I: trpE; anthranilate synthase component II: CQW49_20185.
(2) Anthranilate => N-(5-Phospho-D-ribosyl)anthranilate. N-(5-Phospho-D-ribosyl)anthranilate + Diphosphate <=> Anthranilate + 5-Phospho-alpha-D-ribose 1-diphosphate (R01073, EC 2.4.2.18). Catalysed by anthranilate phosphoribosyltransferase: trpD (CQW49_20180).
(3) N-(5-Phospho-D-ribosyl)anthranilate <=> 1-(2-Carboxyphenylamino)-1-deoxy-D-ribulose 5-phosphate (R03509, EC 5.3.1.24). Catalysed by phosphoribosylanthranilate isomerase: CQW49_17130.
(4) 1-(2-Carboxyphenylamino)-1-deoxy-D-ribulose 5-phosphate => Indoleglycerol phosphate. 1-(2-Carboxyphenylamino)-1-deoxy-D-ribulose 5-phosphate <=> Indoleglycerol phosphate + CO2 + H2O (R03508, EC 4.1.1.48). Catalysed by indole-3-glycerol phosphate synthase: CQW49_20175.
(5) Indoleglycerol phosphate => L-Tryptophan. L-Serine + Indoleglycerol phosphate <=> L-Tryptophan + D-Glyceraldehyde 3-phosphate + H2O (R02722, EC 4.2.1.20). Catalysed by tryptophan synthase alpha chain: CQW49_15420; tryptophan synthase beta chain: trpB (CQW49_17140).

## Ornithine biosynthesis, glutamate => ornithine (module M00028, complete in this genome)
(1) L-Glutamate => N-Acetyl-L-glutamate. Acetyl-CoA + L-Glutamate <=> CoA + N-Acetyl-L-glutamate (R00259, EC 2.3.1.1). Catalysed by glutamate N-acetyltransferase / amino-acid N-acetyltransferase: CQW49_12715.
(2) N-Acetyl-L-glutamate => N-Acetyl-L-glutamate 5-phosphate. ATP + N-Acetyl-L-glutamate <=> ADP + N-Acetyl-L-glutamate 5-phosphate (R02649, EC 2.7.2.8). Catalysed by acetylglutamate kinase: argB (CQW49_08615).
(3) N-Acetyl-L-glutamate 5-phosphate => N-Acetyl-L-glutamate 5-semialdehyde. N-Acetyl-L-glutamate 5-semialdehyde + Orthophosphate + NADP+ <=> N-Acetyl-L-glutamate 5-phosphate + NADPH + H+ (R03443, EC 1.2.1.38). Catalysed by N-acetyl-gamma-glutamyl-phosphate reductase: argC (CQW49_20035).
(4) N-Acetyl-L-glutamate 5-semialdehyde => N-Acetylornithine. N-Acetylornithine + 2-Oxoglutarate <=> N-Acetyl-L-glutamate 5-semialdehyde + L-Glutamate (R02283, EC 2.6.1.11). Catalysed by acetylornithine/N-succinyldiaminopimelate aminotransferase: CQW49_13060, CQW49_18255.
(5) N-Acetylornithine => L-Ornithine. N-Acetylornithine + H2O <=> Acetate + L-Ornithine (R00669, EC 3.5.1.16). Catalysed by acetylornithine deacetylase: argE (CQW49_02995). Alternatively: N-Acetylornithine + L-Glutamate <=> L-Ornithine + N-Acetyl-L-glutamate (R02282, EC 2.3.1.35). Catalysed by glutamate N-acetyltransferase / amino-acid N-acetyltransferase: CQW49_12715.

## Glycolysis, core module involving three-carbon compounds (module M00002, complete in this genome)
(1) Glycerone phosphate <=> D-Glyceraldehyde 3-phosphate. D-Glyceraldehyde 3-phosphate <=> Glycerone phosphate (R01015, EC 5.3.1.1). Catalysed by triosephosphate isomerase (TIM): CQW49_01355.
(2) D-Glyceraldehyde 3-phosphate <=> 3-Phospho-D-glyceroyl phosphate. D-Glyceraldehyde 3-phosphate + Orthophosphate + NAD+ <=> 3-Phospho-D-glyceroyl phosphate + NADH + H+ (R01061, EC 1.2.1.12). Catalysed by glyceraldehyde 3-phosphate dehydrogenase (phosphorylating): gap (CQW49_11885).
(3) 3-Phospho-D-glyceroyl phosphate <=> 3-Phospho-D-glycerate. ATP + 3-Phospho-D-glycerate <=> ADP + 3-Phospho-D-glyceroyl phosphate (R01512, EC 2.7.2.3). Catalysed by phosphoglycerate kinase: pgk (CQW49_11875).
(4) 3-Phospho-D-glycerate <=> 2-Phospho-D-glycerate. 2-Phospho-D-glycerate <=> 3-Phospho-D-glycerate (R01518, EC 5.4.2.11). Catalysed by 2,3-bisphosphoglycerate-dependent phosphoglycerate mutase: CQW49_21215; 2,3-bisphosphoglycerate-dependent phosphoglycerate mutase: CQW49_16905.
(5) 2-Phospho-D-glycerate <=> Phosphoenolpyruvate. 2-Phospho-D-glycerate <=> Phosphoenolpyruvate + H2O (R00658, EC 4.2.1.11). Catalysed by enolase 1/2/3: CQW49_08625.
(6) Phosphoenolpyruvate => Pyruvate. ATP + Pyruvate <=> ADP + Phosphoenolpyruvate (R00200, EC 2.7.1.40). Catalysed by pyruvate kinase: pyk (CQW49_01145), CQW49_18380.

## Threonine biosynthesis, aspartate => homoserine => threonine (module M00018, complete in this genome)
(1) L-Aspartate => 4-Phospho-L-aspartate. Reaction R00480 (CQW49_02240), as in step 1 of module M00016.
(2) 4-Phospho-L-aspartate => L-Aspartate 4-semialdehyde. Reaction R02291 (CQW49_17770), as in step 2 of module M00016.
(3) L-Aspartate 4-semialdehyde => L-Homoserine. L-Homoserine + NAD+ <=> L-Aspartate 4-semialdehyde + NADH + H+ (R01773, EC 1.1.1.3). Catalysed by homoserine dehydrogenase: CQW49_20755. Alternatively: L-Homoserine + NADP+ <=> L-Aspartate 4-semialdehyde + NADPH + H+ (R01775, EC 1.1.1.3). Catalysed by homoserine dehydrogenase: CQW49_20755.
(4) L-Homoserine => O-Phospho-L-homoserine. ATP + L-Homoserine <=> ADP + O-Phospho-L-homoserine (R01771, EC 2.7.1.39). Catalysed by homoserine kinase type II: thrB (CQW49_17520).
(5) O-Phospho-L-homoserine => L-Threonine. O-Phospho-L-homoserine + H2O <=> L-Threonine + Orthophosphate (R01466, EC 4.2.3.1). Catalysed by threonine synthase: CQW49_10000.

## Serine biosynthesis, glycerate-3P => serine (module M00020, complete in this genome)
(1) 3-Phospho-D-glycerate <=> 3-Phosphonooxypyruvate. 3-Phospho-D-glycerate + NAD+ <=> 3-Phosphonooxypyruvate + NADH + H+ (R01513, EC 1.1.1.95). Catalysed by D-3-phosphoglycerate dehydrogenase / 2-oxoglutarate reductase: CQW49_10845.
(2) 3-Phosphonooxypyruvate <=> O-Phospho-L-serine. O-Phospho-L-serine + 2-Oxoglutarate <=> 3-Phosphonooxypyruvate + L-Glutamate (R04173, EC 2.6.1.52). Catalysed by phosphoserine aminotransferase: CQW49_10840.
(3) O-Phospho-L-serine => L-Serine. O-Phospho-L-serine + H2O <=> L-Serine + Orthophosphate (R00582, EC 3.1.3.3). Catalysed by phosphoserine phosphatase: serB (CQW49_18580).

## Citrate cycle, first carbon oxidation, oxaloacetate => 2-oxoglutarate (module M00010, complete in this genome)
(1) Oxaloacetate + Acetyl-CoA => Citrate. Citrate + CoA <=> Acetyl-CoA + H2O + Oxaloacetate (R00351, EC 2.3.3.1). Catalysed by citrate synthase: gltA (CQW49_04750).
(2) Citrate => Isocitrate. Citrate <=> cis-Aconitate + H2O (R01325, EC 4.2.1.3). Catalysed by aconitate hydratase: acnA (CQW49_13135). Then: Isocitrate <=> cis-Aconitate + H2O (R01900, EC 4.2.1.3). Catalysed by aconitate hydratase: acnA. Alternatively: Citrate <=> Isocitrate (R01324, EC 4.2.1.3). Catalysed by aconitate hydratase: acnA.
(3) Isocitrate => 2-Oxoglutarate. Isocitrate + NADP+ <=> Oxalosuccinate + NADPH + H+ (R01899, EC 1.1.1.42). Catalysed by isocitrate dehydrogenase: CQW49_01450. Then: Oxalosuccinate <=> 2-Oxoglutarate + CO2 (R00268, EC 1.1.1.42). Catalysed by isocitrate dehydrogenase: CQW49_01450. Alternatively: Isocitrate + NADP+ <=> 2-Oxoglutarate + CO2 + NADPH + H+ (R00267, EC 1.1.1.42). Catalysed by isocitrate dehydrogenase: CQW49_01450.

## Proline biosynthesis, glutamate => proline (module M00015, complete in this genome)
(1) L-Glutamate => L-Glutamyl 5-phosphate. ATP + L-Glutamate <=> ADP + L-Glutamyl 5-phosphate (R00239, EC 2.7.2.11). Catalysed by glutamate 5-kinase: CQW49_02220.
(2) L-Glutamyl 5-phosphate => L-Glutamate 5-semialdehyde. L-Glutamate 5-semialdehyde + Orthophosphate + NADP+ <=> L-Glutamyl 5-phosphate + NADPH + H+ (R03313, EC 1.2.1.41). Catalysed by glutamate-5-semialdehyde dehydrogenase: CQW49_15675.
(3) L-Glutamate 5-semialdehyde => (S)-1-Pyrroline-5-carboxylate. L-Glutamate 5-semialdehyde <=> (S)-1-Pyrroline-5-carboxylate + H2O (R03314). Non-enzymatic.
(4) (S)-1-Pyrroline-5-carboxylate => L-Proline. L-Proline + NADP+ <=> (S)-1-Pyrroline-5-carboxylate + NADPH + H+ (R01251, EC 1.5.1.2). Catalysed by pyrroline-5-carboxylate reductase: CQW49_02875.

## Arginine biosynthesis, ornithine => arginine (module M00844, complete in this genome)
(1) Carbamoyl phosphate + L-Ornithine => L-Citrulline. Carbamoyl phosphate + L-Ornithine <=> Orthophosphate + L-Citrulline (R01398, EC 2.1.3.3). Catalysed by ornithine carbamoyltransferase: argF (CQW49_13055).
(2) L-Citrulline + L-Aspartate => N-(L-Arginino)succinate. ATP + L-Citrulline + L-Aspartate <=> AMP + Diphosphate + N-(L-Arginino)succinate (R01954, EC 6.3.4.5). Catalysed by argininosuccinate synthase: CQW49_15625.
(3) N-(L-Arginino)succinate => L-Arginine + Fumarate. N-(L-Arginino)succinate <=> Fumarate + L-Arginine (R01086, EC 4.3.2.1). Catalysed by argininosuccinate lyase: argH (CQW49_11950).

## Cysteine biosynthesis, serine => cysteine (module M00021, complete in this genome)
(1) L-Serine => O-Acetyl-L-serine. L-Serine + Acetyl-CoA <=> O-Acetyl-L-serine + CoA (R00586, EC 2.3.1.30). Catalysed by serine O-acetyltransferase: cysE (CQW49_00250), cysE (CQW49_08660), CQW49_11445, cysE (CQW49_12405).
(2) O-Acetyl-L-serine + Hydrogen sulfide => L-Cysteine. O-Acetyl-L-serine + Hydrogen sulfide <=> L-Cysteine + Acetate (R00897, EC 2.5.1.47). Catalysed by cysteine synthase: CQW49_00920, cysK (CQW49_10340).

## Methionine biosynthesis, aspartate => homoserine => methionine (module M00017, partly present)
(1) L-Aspartate => 4-Phospho-L-aspartate. Reaction R00480 (CQW49_02240), as in step 1 of module M00016.
(2) 4-Phospho-L-aspartate => L-Aspartate 4-semialdehyde. Reaction R02291 (CQW49_17770), as in step 2 of module M00016.
(3) L-Aspartate 4-semialdehyde => L-Homoserine. Reaction R01773 (CQW49_20755), as in step 3 of module M00018. Alternatively: Reaction R01775 (CQW49_20755), as in step 3 of module M00018.
(4) L-Homoserine => O-Succinyl-L-homoserine. Succinyl-CoA + L-Homoserine <=> CoA + O-Succinyl-L-homoserine (R01777, EC 2.3.1.46). Catalysed by homoserine O-acetyltransferase/O-succinyltransferase: CQW49_17015, CQW49_22065.
(5) O-Succinyl-L-homoserine => L-Cystathionine. Reaction R03260. No gene is listed for this step.
(6) From the product of step 3: L-Homoserine => O-Phospho-L-homoserine. Reaction R01771 (thrB), as in step 4 of module M00018.
(7) O-Phospho-L-homoserine => L-Cystathionine. Reaction R13363. No gene is listed for this step.
(8) L-Cystathionine => L-Homocysteine. L-Cystathionine + H2O <=> L-Homocysteine + Ammonia + Pyruvate (R01286, EC 4.4.1.13). Catalysed by cysteine-S-conjugate beta-lyase: metC (CQW49_00185).
(9) L-Homocysteine => L-Methionine. 5-Methyltetrahydrofolate + L-Homocysteine <=> Tetrahydrofolate + L-Methionine (R00946, EC 2.1.1.13). Catalysed by 5-methyltetrahydrofolate--homocysteine methyltransferase: CQW49_19055.

## Pentose phosphate pathway, non-oxidative phase, fructose-6P => ribose-5P (module M00007, partly present)
(1) D-Fructose 6-phosphate + D-Glyceraldehyde 3-phosphate <=> D-Erythrose 4-phosphate + D-Xylulose 5-phosphate (R01067, EC 2.2.1.1). Catalysed by transketolase: tkt (CQW49_18400).
(2) D-Erythrose 4-phosphate + D-Fructose 6-phosphate <=> Sedoheptulose 7-phosphate + D-Glyceraldehyde 3-phosphate. Reaction R08575. No gene is listed for this step.
(3) Sedoheptulose 7-phosphate + D-Glyceraldehyde 3-phosphate <=> D-Ribose 5-phosphate + D-Xylulose 5-phosphate (R01641, EC 2.2.1.1). Catalysed by transketolase: tkt.
(4) D-Xylulose 5-phosphate <=> D-Ribulose 5-phosphate. D-Ribulose 5-phosphate <=> D-Xylulose 5-phosphate (R01529, EC 5.1.3.1). Catalysed by ribulose-phosphate 3-epimerase: CQW49_18385.
(5) D-Ribulose 5-phosphate <=> D-Ribose 5-phosphate. D-Ribose 5-phosphate <=> D-Ribulose 5-phosphate (R01056, EC 5.3.1.6). Catalysed by ribose 5-phosphate isomerase A: CQW49_14240.

## Isoleucine biosynthesis, pyruvate => 2-oxobutanoate (module M00535, partly present)
(1) Pyruvate => (R)-2-Methylmalate. Reaction R07399. No gene is listed for this step.
(2) (R)-2-Methylmalate => 2-Methylmaleate. (R)-2-Methylmalate <=> 2-Methylmaleate + H2O (R03896, EC 4.2.1.35). Catalysed by 3-isopropylmalate/(R)-2-methylmalate dehydratase large subunit: leuC (CQW49_15985); 3-isopropylmalate/(R)-2-methylmalate dehydratase small subunit: leuD (CQW49_13290).
(3) 2-Methylmaleate => D-erythro-3-Methylmalate. 2-Methylmaleate + H2O <=> D-erythro-3-Methylmalate (R03898, EC 4.2.1.35). Catalysed by 3-isopropylmalate/(R)-2-methylmalate dehydratase large subunit: leuC; 3-isopropylmalate/(R)-2-methylmalate dehydratase small subunit: leuD.
(4) D-erythro-3-Methylmalate => 2-Oxobutanoate. 2-Oxobutanoate + CO2 + NADH + H+ <=> D-erythro-3-Methylmalate + NAD+ (R00994, EC 1.1.1.85). Catalysed by 3-isopropylmalate dehydrogenase: leuB (CQW49_18925).

## Formaldehyde assimilation, ribulose monophosphate pathway (module M00345, partly present)
(1) D-Ribulose 5-phosphate + Formaldehyde <=> D-arabino-Hex-3-ulose 6-phosphate. Reaction R05338. No gene is listed for this step.
(2) D-arabino-Hex-3-ulose 6-phosphate <=> D-Fructose 6-phosphate. Reaction R05339. No gene is listed for this step.
(3) D-Fructose 6-phosphate <=> D-Fructose 1,6-bisphosphate. ATP + D-Fructose 6-phosphate <=> ADP + D-Fructose 1,6-bisphosphate (R00756, EC 2.7.1.11). Catalysed by ATP-dependent phosphofructokinase / diphosphate-dependent phosphofructokinase: CQW49_16115.
(4) D-Fructose 1,6-bisphosphate <=> D-Glyceraldehyde 3-phosphate. D-Fructose 1,6-bisphosphate <=> Glycerone phosphate + D-Glyceraldehyde 3-phosphate (R01068, EC 4.1.2.13). Catalysed by fructose-bisphosphate aldolase, class II: CQW49_18395.

## Further reactions
* N-Acetyl-L-citrulline => L-Citrulline. N-Acetyl-L-citrulline + H2O <=> Acetate + L-Citrulline (R09107, EC 3.5.1.16). Catalysed by acetylornithine deacetylase: argE.
* L-Methionine => S-Adenosyl-L-methionine. Orthophosphate + Diphosphate + S-Adenosyl-L-methionine <=> ATP + L-Methionine + H2O (R00177, EC 2.5.1.6). Catalysed by S-adenosylmethionine synthetase: CQW49_04845.
* Prephenate => Phenylpyruvate. Prephenate <=> Phenylpyruvate + H2O + CO2 (R01373, EC 4.2.1.51). Catalysed by prephenate dehydratase: CQW49_04590.
* Phenylpyruvate => L-Phenylalanine. L-Phenylalanine + 2-Oxoglutarate <=> Phenylpyruvate + L-Glutamate (R00694, EC 2.6.1.1, 2.6.1.9). Catalysed by aspartate aminotransferase: CQW49_01260; histidinol-phosphate aminotransferase: CQW49_07145, CQW49_08850.
* Prephenate => 3-(4-Hydroxyphenyl)pyruvate. Prephenate + NAD+ <=> 3-(4-Hydroxyphenyl)pyruvate + CO2 + NADH + H+ (R01728, EC 1.3.1.12). Catalysed by cyclohexadieny/prephenate dehydrogenase: CQW49_08845.
* 3-(4-Hydroxyphenyl)pyruvate => L-Tyrosine. L-Tyrosine + 2-Oxoglutarate <=> 3-(4-Hydroxyphenyl)pyruvate + L-Glutamate (R00734, EC 2.6.1.1, 2.6.1.9). Catalysed by aspartate aminotransferase: CQW49_01260; histidinol-phosphate aminotransferase: CQW49_07145, CQW49_08850.
* L-Arogenate => L-Tyrosine. L-Arogenate + NAD+ <=> L-Tyrosine + CO2 + NADH + H+ (R00732, EC 1.3.1.43). Catalysed by cyclohexadieny/prephenate dehydrogenase: CQW49_08845.
* L-Arogenate => L-Phenylalanine. L-Arogenate <=> L-Phenylalanine + H2O + CO2 (R00691, EC 4.2.1.51). Catalysed by prephenate dehydratase: CQW49_04590.
* D-Ribose 5-phosphate => 5-Phospho-alpha-D-ribose 1-diphosphate. ATP + D-Ribose 5-phosphate <=> AMP + 5-Phospho-alpha-D-ribose 1-diphosphate (R01049, EC 2.7.6.1). Catalysed by ribose-phosphate pyrophosphokinase: CQW49_06925, CQW49_12030.
* L-Aspartate 4-semialdehyde => L-2,4-Diaminobutanoate. L-Glutamate + L-Aspartate 4-semialdehyde <=> 2-Oxoglutarate + L-2,4-Diaminobutanoate (R06977, EC 2.6.1.76). Catalysed by diaminobutyrate-2-oxoglutarate transaminase: CQW49_03170, CQW49_23395.
* 3-Methyl-2-oxobutanoic acid => alpha-Isopropylmalate. alpha-Isopropylmalate + CoA <=> Acetyl-CoA + 3-Methyl-2-oxobutanoic acid + H2O (R01213, EC 2.3.3.13). Catalysed by 2-isopropylmalate synthase: CQW49_13130, CQW49_16440.
* alpha-Isopropylmalate => (2R,3S)-3-Isopropylmalate. (2R,3S)-3-Isopropylmalate <=> alpha-Isopropylmalate (R10170, EC 4.2.1.33). Catalysed by 3-isopropylmalate/(R)-2-methylmalate dehydratase large subunit: leuC; 3-isopropylmalate/(R)-2-methylmalate dehydratase small subunit: leuD.
* (2R,3S)-3-Isopropylmalate => 4-Methyl-2-oxopentanoate. (2R,3S)-3-Isopropylmalate + NAD+ <=> 4-Methyl-2-oxopentanoate + CO2 + NADH + H+ (R10052, EC 1.1.1.85). Catalysed by 3-isopropylmalate dehydrogenase: leuB.
* L-Aspartate <=> Oxaloacetate. L-Aspartate + 2-Oxoglutarate <=> Oxaloacetate + L-Glutamate (R00355, EC 2.6.1.1). Catalysed by aspartate aminotransferase: CQW49_01260.
* L-Aspartate => L-Asparagine. ATP + L-Aspartate + L-Glutamine + H2O <=> AMP + Diphosphate + L-Asparagine + L-Glutamate (R00578, EC 6.3.5.4). Catalysed by asparagine synthase (glutamine-hydrolysing): CQW49_06650, CQW49_06835, CQW49_18250, asnB (CQW49_19895).
* L-Glutamate => L-Glutamine. ATP + L-Glutamate + Ammonia <=> ADP + Orthophosphate + L-Glutamine (R00253, EC 6.3.1.2). Catalysed by glutamine synthetase: glnA (CQW49_20665), CQW49_20675.
* L-Glutamine => L-Glutamate. 2 L-Glutamate + NADP+ <=> L-Glutamine + 2-Oxoglutarate + NADPH + H+ (R00114, EC 1.4.1.13). Catalysed by glutamate synthase (NADPH) small chain: gltD (CQW49_02775).
* Glycine <=> L-Serine. 5,10-Methylenetetrahydrofolate + Glycine + H2O <=> Tetrahydrofolate + L-Serine (R00945, EC 2.1.2.1). Catalysed by glycine hydroxymethyltransferase: glyA (CQW49_06365).
* (S)-1-Pyrroline-5-carboxylate => L-Proline. L-Proline + NAD+ <=> (S)-1-Pyrroline-5-carboxylate + NADH + H+ (R01248, EC 1.5.1.2). Catalysed by pyrroline-5-carboxylate reductase: CQW49_02875.
* O-Phospho-L-serine => L-Cysteine. O-Phospho-L-serine + Hydrogen sulfide <=> L-Cysteine + Orthophosphate (R07274, EC 2.5.1.47). Catalysed by cysteine synthase: CQW49_00920, cysK.
* L-Phenylalanine => L-Tyrosine. Tetrahydrobiopterin + L-Phenylalanine + Oxygen <=> Dihydrobiopterin + L-Tyrosine + H2O (R01795, EC 1.14.16.1). Catalysed by phenylalanine-4-hydroxylase: CQW49_09165.
* L-Histidinol => L-Histidine. L-Histidinol + 2 NAD+ + H2O <=> L-Histidine + 2 NADH + 2 H+ (R01158, EC 1.1.1.23). Catalysed by histidinol dehydrogenase: hisD.
* L-Leucine <=> 4-Methyl-2-oxopentanoate. L-Leucine + 2-Oxoglutarate <=> 4-Methyl-2-oxopentanoate + L-Glutamate (R01090, EC 2.6.1.42). Catalysed by branched-chain amino acid aminotransferase: CQW49_02780.

## Modules complete in this genome
* Valine/isoleucine biosynthesis, pyruvate => valine / 2-oxobutanoate => isoleucine (M00019)
* Serine biosynthesis, glycerate-3P => serine (M00020)
* Cysteine biosynthesis, serine => cysteine (M00021)
* Shikimate pathway, phosphoenolpyruvate + erythrose-4P => chorismate (M00022)
* Tryptophan biosynthesis, chorismate => tryptophan (M00023)
* Histidine biosynthesis, PRPP => histidine (M00026)
* Ornithine biosynthesis, glutamate => ornithine (M00028)
* Citrate cycle, first carbon oxidation, oxaloacetate => 2-oxoglutarate (M00010)
* Glycolysis, core module involving three-carbon compounds (M00002)
* PRPP biosynthesis, ribose-5P => PRPP (M00005)
* Proline biosynthesis, glutamate => proline (M00015)
* Lysine biosynthesis, succinyl-DAP pathway, aspartate => lysine (M00016)
* Threonine biosynthesis, aspartate => homoserine => threonine (M00018)
* Leucine biosynthesis, 2-oxoisovalerate => 2-oxoisocaproate (M00432)
* Arginine biosynthesis, ornithine => arginine (M00844)
